OtherAsp_10_50_loc (panAsp-GEM): Starch and sucrose metabolism
Organism: Aspergillus
13 reactions and 6 genes.

- H2O + beta-D-Glucoside <-> D-Glucose + ROH in the cytoplasm. D-Glucoside glucohydrolase (EC 3.2.1.21), encoded by cluster_1047. Included by getKEGGModelForOrganism (using HMMs)
- H2O + Cellobiose <-> 2 D-Glucose in the cytoplasm. cellobiose glucohydrolase (EC 3.2.1.21, 3.2.1.74), encoded by cluster_1047. Included by getKEGGModelForOrganism (using HMMs)
- H2O + Sucrose <-> D-Glucose + D-Fructose in the cytoplasm. sucrose glucohydrolase (EC 3.2.1.10, 3.2.1.20, 3.2.1.26, 3.2.1.48), encoded by cluster_7612. Included by getKEGGModelForOrganism (using HMMs)
- UDP-glucose + D-Fructose <-> UDP + Sucrose in the cytoplasm. UDP-glucose:D-fructose 2-alpha-D-glucosyltransferase (EC 2.4.1.13), encoded by cluster_3532. Included by getKEGGModelForOrganism (using HMMs)
- H2O + Sucrose 6-phosphate -> D-Glucose 6-phosphate + D-Fructose in the cytoplasm. Sucrose 6-phosphate fructohydrolase (EC 3.2.1.26), encoded by cluster_7612. Included by getKEGGModelForOrganism (using HMMs)
- Cellodextrin + (n-2) C00001 <-> Cellobiose + (n-2) C00031 in the cytoplasm. 1,4-beta-D-Glucan glucohydrolase (EC 3.2.1.21, 3.2.1.74), encoded by cluster_1047. Included by getKEGGModelForOrganism (using HMMs). With undefined stoichiometry reaction
- H2O + Sucrose <-> D-Glucose + D-Fructose in the extracellular. sucrose glucohydrolase (EC 3.2.1.10, 3.2.1.20, 3.2.1.26, 3.2.1.48), encoded by cluster_1800. Included by getKEGGModelForOrganism (using HMMs)
- H2O + Isomaltose <-> D-Glucose + alpha-D-Glucose in the extracellular. Isomaltose 6-alpha-D-glucanohydrolase (EC 3.2.1.10), encoded by cluster_1800. Included by getKEGGModelForOrganism (using HMMs)
- H2O + Maltose <-> 2 D-Glucose in the extracellular. maltose glucohydrolase (EC 3.2.1.20), encoded by cluster_3055. Included by getKEGGModelForOrganism (using HMMs)
- H2O + Sucrose <-> D-Glucose + D-Fructose in the extracellular. sucrose glucohydrolase (EC 3.2.1.10, 3.2.1.20, 3.2.1.26, 3.2.1.48), encoded by cluster_3055. Included by getKEGGModelForOrganism (using HMMs)
- H2O + alpha,alpha'-Trehalose 6-phosphate <-> D-Glucose + D-Glucose 6-phosphate in the peroxisome. alpha,alpha-Trehalose-6-phosphate phosphoglucohydrolase (EC 3.2.1.93, 3.2.1.122), encoded by cluster_6858. Included by getKEGGModelForOrganism (using HMMs)
- H2O + Sucrose <-> D-Glucose + D-Fructose in the peroxisome. sucrose glucohydrolase (EC 3.2.1.10, 3.2.1.20, 3.2.1.26, 3.2.1.48), encoded by cluster_6858. Included by getKEGGModelForOrganism (using HMMs)
- H2O + Isomaltose <-> D-Glucose + alpha-D-Glucose in the peroxisome. Isomaltose 6-alpha-D-glucanohydrolase (EC 3.2.1.10), encoded by cluster_6858. Included by getKEGGModelForOrganism (using HMMs)

Genes: cluster_1047, cluster_3532, cluster_7612, cluster_1800, cluster_6858, cluster_3055